A KEGG organism pathway
Organism: Salinimicrobium tongyeongense (Prokaryotes > Bacteria > Bacteroidota > Salinimicrobium)
Projected from a reference pathway through KEGG orthologs, so not all of it need apply to this organism.
Only part of this genome's gene assignments is listed here.

[Reaction sequence 1]
(1) L-Glutamate => L-Glutamyl-tRNA(Glu). tRNA(Glu) + L-Glutamate + ATP <=> L-Glutamyl-tRNA(Glu) + Diphosphate + AMP (R05578, EC 6.1.1.17). Catalysed by glutamyl-tRNA synthetase: JRG66_07255.
(2) L-Glutamyl-tRNA(Glu) => (S)-4-Amino-5-oxopentanoate. L-Glutamyl-tRNA(Glu) + NADPH + H+ <=> (S)-4-Amino-5-oxopentanoate + tRNA(Glu) + NADP+ (R04109, EC 1.2.1.70). Catalysed by glutamyl-tRNA reductase: hemA (JRG66_06810).
(3) (S)-4-Amino-5-oxopentanoate => 5-Aminolevulinate. 5-Aminolevulinate <=> (S)-4-Amino-5-oxopentanoate (R02272, EC 5.4.3.8). Catalysed by glutamate-1-semialdehyde 2,1-aminomutase: hemL (JRG66_04910).
(4) 5-Aminolevulinate => Porphobilinogen. 2 5-Aminolevulinate <=> Porphobilinogen + 2 H2O (R00036, EC 4.2.1.24). Catalysed by porphobilinogen synthase: hemB (JRG66_06835).
(5) Porphobilinogen => Hydroxymethylbilane. 4 Porphobilinogen + H2O <=> Hydroxymethylbilane + 4 Ammonia (R00084, EC 2.5.1.61). Catalysed by hydroxymethylbilane synthase: hemC (JRG66_06815).
(6) Hydroxymethylbilane => Uroporphyrinogen III. Hydroxymethylbilane <=> Uroporphyrinogen III + H2O (R03165, EC 4.2.1.75). Catalysed by uroporphyrinogen-III synthase: JRG66_05750, JRG66_06820.
(7) Uroporphyrinogen III => Coproporphyrinogen III. Uroporphyrinogen III <=> Coproporphyrinogen III + 4 CO2 (R03197, EC 4.1.1.37). Catalysed by uroporphyrinogen decarboxylase: hemE (JRG66_06825).
(8) Coproporphyrinogen III => Protoporphyrinogen IX. Coproporphyrinogen III + Oxygen <=> Protoporphyrinogen IX + 2 CO2 + 2 H2O (R03220, EC 1.3.3.3). Catalysed by coproporphyrinogen III oxidase: hemF (JRG66_06830). Alternatively: Coproporphyrinogen III + 2 S-Adenosyl-L-methionine <=> Protoporphyrinogen IX + 2 CO2 + 2 L-Methionine + 2 5'-Deoxyadenosine (R06895, EC 1.3.98.3). Catalysed by oxygen-independent coproporphyrinogen III oxidase: hemN (JRG66_09255).
(9) Protoporphyrinogen IX => Protoporphyrin. Protoporphyrinogen IX + 3 Quinone <=> Protoporphyrin + 3 Hydroquinone (R09489, EC 1.3.5.3). Catalysed by menaquinone-dependent protoporphyrinogen oxidase: hemG (JRG66_11380).
(10) Protoporphyrin => Heme. Protoporphyrin + Fe2+ <=> Heme + 2 H+ (R00310, EC 4.98.1.1). Catalysed by protoporphyrin/coproporphyrin ferrochelatase: hemH (JRG66_06800).

[Reaction sequence 2]
(1) UMP <=> UDP. ATP + UMP <=> ADP + UDP (R00158, EC 2.7.4.22). Catalysed by uridylate kinase: JRG66_08695.
(2) UDP <=> UTP. ATP + UDP <=> ADP + UTP (R00156, EC 2.7.4.6). Catalysed by nucleoside-diphosphate kinase: JRG66_12200.
(3) UTP => CTP. ATP + UTP + Ammonia <=> ADP + Orthophosphate + CTP (R00571, EC 6.3.4.2). Catalysed by CTP synthase: JRG66_12620. Alternatively: ATP + UTP + L-Glutamine + H2O <=> ADP + Orthophosphate + CTP + L-Glutamate (R00573, EC 6.3.4.2). Catalysed by CTP synthase: JRG66_12620.
(4) CTP <=> CDP. ATP + CDP <=> ADP + CTP (R00570, EC 2.7.4.6). Catalysed by nucleoside-diphosphate kinase: JRG66_12200.

[Reaction sequence 3]
(1) L-Aspartate => Iminoaspartate. L-Aspartate + Oxygen <=> Iminoaspartate + Hydrogen peroxide (R00481, EC 1.4.3.16). Catalysed by L-aspartate oxidase: nadB (JRG66_00255).
(2) Iminoaspartate => Quinolinate. Quinolinate + 2 H2O + Orthophosphate <=> Iminoaspartate + Glycerone phosphate (R04292, EC 2.5.1.72). Catalysed by quinolinate synthase: nadA (JRG66_00250).
(3) Quinolinate => Nicotinate D-ribonucleotide. Nicotinate D-ribonucleotide + Diphosphate + CO2 <=> Quinolinate + 5-Phospho-alpha-D-ribose 1-diphosphate (R03348, EC 2.4.2.19). Catalysed by nicotinate-nucleotide pyrophosphorylase (carboxylating): nadC (JRG66_11325).
(4) Nicotinate D-ribonucleotide => Deamino-NAD+. ATP + Nicotinate D-ribonucleotide <=> Diphosphate + Deamino-NAD+ (R03005, EC 2.7.7.18). Catalysed by nicotinate-nucleotide adenylyltransferase: JRG66_08210.
(5) Deamino-NAD+ => NAD+. ATP + Deamino-NAD+ + Ammonia <=> AMP + Diphosphate + NAD+ (R00189, EC 6.3.1.5). Catalysed by NAD+ synthase: nadE (JRG66_04375).

[Reaction sequence 4]
(1) Pantothenate => D-4'-Phosphopantothenate. ATP + Pantothenate <=> ADP + D-4'-Phosphopantothenate (R03018, EC 2.7.1.33). Catalysed by type III pantothenate kinase: JRG66_09430.
(2) D-4'-Phosphopantothenate => (R)-4'-Phosphopantothenoyl-L-cysteine. CTP + D-4'-Phosphopantothenate + L-Cysteine <=> CMP + Diphosphate + (R)-4'-Phosphopantothenoyl-L-cysteine (R04231, EC 6.3.2.5). Catalysed by phosphopantothenoylcysteine decarboxylase / phosphopantothenate---cysteine ligase: coaBC (JRG66_15390).
(3) (R)-4'-Phosphopantothenoyl-L-cysteine => Pantetheine 4'-phosphate. (R)-4'-Phosphopantothenoyl-L-cysteine <=> Pantetheine 4'-phosphate + CO2 (R03269, EC 4.1.1.36). Catalysed by phosphopantothenoylcysteine decarboxylase / phosphopantothenate---cysteine ligase: coaBC.
(4) Pantetheine 4'-phosphate => Dephospho-CoA. ATP + Pantetheine 4'-phosphate <=> Diphosphate + Dephospho-CoA (R03035, EC 2.7.7.3). Catalysed by pantetheine-phosphate adenylyltransferase: coaD (JRG66_10605).
(5) Dephospho-CoA => CoA. ATP + Dephospho-CoA <=> ADP + CoA (R00130, EC 2.7.1.24). Catalysed by dephospho-CoA kinase: JRG66_15360.

[Reaction sequence 5]
(1) IMP => N6-(1,2-Dicarboxyethyl)-AMP. GTP + IMP + L-Aspartate <=> GDP + Orthophosphate + N6-(1,2-Dicarboxyethyl)-AMP (R01135, EC 6.3.4.4). Catalysed by adenylosuccinate synthase: JRG66_13045.
(2) N6-(1,2-Dicarboxyethyl)-AMP => AMP. N6-(1,2-Dicarboxyethyl)-AMP <=> Fumarate + AMP (R01083, EC 4.3.2.2). Catalysed by adenylosuccinate lyase: purB (JRG66_11285).
(3) AMP => ADP. ATP + AMP <=> 2 ADP (R00127, EC 2.7.4.3). Catalysed by adenylate kinase: JRG66_09905.
(4) ADP => ATP. ATP + NDP <=> ADP + Nucleoside triphosphate (R00331, EC 2.7.4.6). Catalysed by nucleoside-diphosphate kinase: JRG66_12200.

[Reaction sequence 6]
(1) Tetrahydrofolate => 5,10-Methylenetetrahydrofolate. 5,10-Methylenetetrahydrofolate + Glycine + H2O <=> Tetrahydrofolate + L-Serine (R00945, EC 2.1.2.1). Catalysed by glycine hydroxymethyltransferase: JRG66_15245.
(2) 5,10-Methylenetetrahydrofolate <=> 5,10-Methenyltetrahydrofolate. 5,10-Methylenetetrahydrofolate + NADP+ <=> 5,10-Methenyltetrahydrofolate + NADPH (R01220, EC 1.5.1.5). Catalysed by methylenetetrahydrofolate dehydrogenase (NADP+) / methenyltetrahydrofolate cyclohydrolase: JRG66_10220.
(3) 5,10-Methenyltetrahydrofolate <=> 10-Formyltetrahydrofolate. 5,10-Methenyltetrahydrofolate + H2O <=> 10-Formyltetrahydrofolate + H+ (R01655, EC 3.5.4.9). Catalysed by methylenetetrahydrofolate dehydrogenase (NADP+) / methenyltetrahydrofolate cyclohydrolase: JRG66_10220.
(4) 10-Formyltetrahydrofolate => Tetrahydrofolate. Tetrahydrofolate + Formate + ATP <=> ADP + Orthophosphate + 10-Formyltetrahydrofolate (R00943, EC 6.3.4.3). Catalysed by formate--tetrahydrofolate ligase: JRG66_14070.

[Reaction sequence 7]
(1) Octanoyl-[acp] => [Lipoyl-carrier protein E2]-N6-octanoyl-L-lysine. Octanoyl-[acp] + Lipoyl-carrier protein E2 <=> [Lipoyl-carrier protein E2]-N6-octanoyl-L-lysine + Acyl-carrier protein (R12427, EC 2.3.1.181). Catalysed by lipoyl(octanoyl) transferase: lipB (JRG66_09655).
(2) [Lipoyl-carrier protein E2]-N6-octanoyl-L-lysine => Enzyme N6-(dihydrolipoyl)lysine. [Lipoyl-carrier protein E2]-N6-octanoyl-L-lysine + [Fe-S] cluster scaffold protein carrying a [4Fe-4S]2+ cluster + 2 S-Adenosyl-L-methionine + 2 Reduced [2Fe-2S] ferredoxin + 8 H+ <=> Enzyme N6-(dihydrolipoyl)lysine + [Fe-S] cluster scaffold protein + 2 Hydrogen sulfide + 4 Fe2+ + 2 L-Methionine + 2 5'-Deoxyadenosine + 2 Oxidized [2Fe-2S] ferredoxin (R12423, EC 2.8.1.8). Catalysed by lipoyl synthase: lipA (JRG66_10495).
(3) From the substrate of step 1: Octanoyl-[acp] => [Glycine cleavage system H]-N6-octanoyl-L-lysine. Octanoyl-[acp] + Glycine cleavage system H <=> [Glycine cleavage system H]-N6-octanoyl-L-lysine + Acyl-carrier protein (R12428, EC 2.3.1.181). Catalysed by lipoyl(octanoyl) transferase: lipB.
(4) [Glycine cleavage system H]-N6-octanoyl-L-lysine => Dihydrolipoylprotein. [Glycine cleavage system H]-N6-octanoyl-L-lysine + [Fe-S] cluster scaffold protein carrying a [4Fe-4S]2+ cluster + 2 S-Adenosyl-L-methionine + 2 Reduced [2Fe-2S] ferredoxin + 8 H+ <=> Dihydrolipoylprotein + [Fe-S] cluster scaffold protein + 2 Hydrogen sulfide + 4 Fe2+ + 2 L-Methionine + 2 5'-Deoxyadenosine + 2 Oxidized [2Fe-2S] ferredoxin (R12424, EC 2.8.1.8). Catalysed by lipoyl synthase: lipA.

[Reaction sequence 8 (genes listed for only part of it)]
(1) GTP => 2,5-Diamino-6-(5-phospho-D-ribosylamino)pyrimidin-4(3H)-one. GTP + 4 H2O <=> Formate + 2,5-Diamino-6-(5-phospho-D-ribosylamino)pyrimidin-4(3H)-one + 2 Orthophosphate (R00425, EC 3.5.4.25). Catalysed by 3,4-dihydroxy 2-butanone 4-phosphate synthase / GTP cyclohydrolase II: ribB (JRG66_00740).
(2) 2,5-Diamino-6-(5-phospho-D-ribosylamino)pyrimidin-4(3H)-one => 5-Amino-6-(5'-phosphoribosylamino)uracil. 2,5-Diamino-6-(5-phospho-D-ribosylamino)pyrimidin-4(3H)-one + H2O <=> 5-Amino-6-(5'-phosphoribosylamino)uracil + Ammonia (R03459, EC 3.5.4.26). Catalysed by diaminohydroxyphosphoribosylaminopyrimidine deaminase / 5-amino-6-(5-phosphoribosylamino)uracil reductase: ribD (JRG66_15465).
(3) 5-Amino-6-(5'-phosphoribosylamino)uracil => 5-Amino-6-(5'-phospho-D-ribitylamino)uracil. 5-Amino-6-(5'-phospho-D-ribitylamino)uracil + NADP+ <=> 5-Amino-6-(5'-phosphoribosylamino)uracil + NADPH + H+ (R03458, EC 1.1.1.193). Catalysed by diaminohydroxyphosphoribosylaminopyrimidine deaminase / 5-amino-6-(5-phosphoribosylamino)uracil reductase: ribD.
(4) 5-Amino-6-(5'-phospho-D-ribitylamino)uracil => 5-Amino-6-(1-D-ribitylamino)uracil. Reaction R07280.
(5) New starting compound: D-Ribulose 5-phosphate => L-3,4-Dihydroxybutan-2-one 4-phosphate. D-Ribulose 5-phosphate <=> L-3,4-Dihydroxybutan-2-one 4-phosphate + Formate (R07281, EC 4.1.99.12). Catalysed by 3,4-dihydroxy 2-butanone 4-phosphate synthase / GTP cyclohydrolase II: ribB.
(6) 5-Amino-6-(1-D-ribitylamino)uracil + L-3,4-Dihydroxybutan-2-one 4-phosphate => 6,7-Dimethyl-8-(D-ribityl)lumazine. 5-Amino-6-(1-D-ribitylamino)uracil + L-3,4-Dihydroxybutan-2-one 4-phosphate <=> 6,7-Dimethyl-8-(D-ribityl)lumazine + 2 H2O + Orthophosphate (R04457, EC 2.5.1.78). Catalysed by 6,7-dimethyl-8-ribityllumazine synthase: JRG66_12230.
(7) 6,7-Dimethyl-8-(D-ribityl)lumazine => Riboflavin. 2 6,7-Dimethyl-8-(D-ribityl)lumazine <=> Riboflavin + 5-Amino-6-(1-D-ribitylamino)uracil (R00066, EC 2.5.1.9). Catalysed by riboflavin synthase: JRG66_07725.
(8) Riboflavin => FMN. ATP + Riboflavin <=> ADP + FMN (R00549, EC 2.7.1.26). Catalysed by riboflavin kinase / FMN adenylyltransferase: JRG66_06465.
(9) FMN => FAD. ATP + FMN <=> Diphosphate + FAD (R00161, EC 2.7.7.2). Catalysed by riboflavin kinase / FMN adenylyltransferase: JRG66_06465.

[Reaction sequence 9 (genes listed for only part of it)]
(1) Malonyl-[acyl-carrier protein] => Malonyl-[acp] methyl ester. Reaction R09543.
(2) Malonyl-[acp] methyl ester => 3-Ketoglutaryl-[acp] methyl ester. Malonyl-[acp] methyl ester + Malonyl-[acyl-carrier protein] <=> 3-Ketoglutaryl-[acp] methyl ester + CO2 + Acyl-carrier protein (R10115, EC 2.3.1.179). Catalysed by 3-oxoacyl-[acyl-carrier-protein] synthase II: fabF (JRG66_08005).
(3) 3-Ketoglutaryl-[acp] methyl ester => 3-Hydroxyglutaryl-[acp] methyl ester. 3-Ketoglutaryl-[acp] methyl ester + NADPH + H+ <=> 3-Hydroxyglutaryl-[acp] methyl ester + NADP+ (R10116, EC 1.1.1.100). Catalysed by 3-oxoacyl-[acyl-carrier protein] reductase: fabG (JRG66_13815).
(4) 3-Hydroxyglutaryl-[acp] methyl ester => Enoylglutaryl-[acp] methyl ester. 3-Hydroxyglutaryl-[acp] methyl ester <=> Enoylglutaryl-[acp] methyl ester + H2O (R10117, EC 4.2.1.59). Catalysed by 3-hydroxyacyl-[acyl-carrier-protein] dehydratase: JRG66_14685.
(5) Enoylglutaryl-[acp] methyl ester => Glutaryl-[acp] methyl ester. Enoylglutaryl-[acp] methyl ester + NADPH + H+ <=> Glutaryl-[acp] methyl ester + NADP+ (R10118, EC 1.3.1.10). Catalysed by enoyl-[acyl-carrier protein] reductase I: JRG66_15375.
(6) Glutaryl-[acp] methyl ester => 3-Ketopimeloyl-[acp] methyl ester. Glutaryl-[acp] methyl ester + Malonyl-[acyl-carrier protein] <=> 3-Ketopimeloyl-[acp] methyl ester + CO2 + Acyl-carrier protein (R10119, EC 2.3.1.179). Catalysed by 3-oxoacyl-[acyl-carrier-protein] synthase II: fabF.
(7) 3-Ketopimeloyl-[acp] methyl ester => 3-Hydroxypimeloyl-[acp] methyl ester. 3-Ketopimeloyl-[acp] methyl ester + NADPH + H+ <=> 3-Hydroxypimeloyl-[acp] methyl ester + NADP+ (R10120, EC 1.1.1.100). Catalysed by 3-oxoacyl-[acyl-carrier protein] reductase: fabG.
(8) 3-Hydroxypimeloyl-[acp] methyl ester => Enoylpimeloyl-[acp] methyl ester. 3-Hydroxypimeloyl-[acp] methyl ester <=> Enoylpimeloyl-[acp] methyl ester + H2O (R10121, EC 4.2.1.59). Catalysed by 3-hydroxyacyl-[acyl-carrier-protein] dehydratase: JRG66_14685.
(9) Enoylpimeloyl-[acp] methyl ester => Pimeloyl-[acyl-carrier protein] methyl ester. Enoylpimeloyl-[acp] methyl ester + NADPH + H+ <=> Pimeloyl-[acyl-carrier protein] methyl ester + NADP+ (R10122, EC 1.3.1.10). Catalysed by enoyl-[acyl-carrier protein] reductase I: JRG66_15375.
(10) Pimeloyl-[acyl-carrier protein] methyl ester => Pimeloyl-[acyl-carrier protein]. Reaction R09725.

[Reaction sequence 10 (genes listed for only part of it)]
(1) Chorismate <=> Isochorismate. Reaction R01717.
(2) Isochorismate => 2-Succinyl-5-enolpyruvyl-6-hydroxy-3-cyclohexene-1-carboxylate. Isochorismate + 2-Oxoglutarate <=> 2-Succinyl-5-enolpyruvyl-6-hydroxy-3-cyclohexene-1-carboxylate + CO2 (R08165, EC 2.2.1.9). Catalysed by 2-succinyl-5-enolpyruvyl-6-hydroxy-3-cyclohexene-1-carboxylate synthase: menD (JRG66_01355).
(3) 2-Succinyl-5-enolpyruvyl-6-hydroxy-3-cyclohexene-1-carboxylate => (1R,6R)-6-Hydroxy-2-succinylcyclohexa-2,4-diene-1-carboxylate. Reaction R08166.
(4) (1R,6R)-6-Hydroxy-2-succinylcyclohexa-2,4-diene-1-carboxylate => 2-Succinylbenzoate. 2-Succinylbenzoate + H2O <=> (1R,6R)-6-Hydroxy-2-succinylcyclohexa-2,4-diene-1-carboxylate (R04031, EC 4.2.1.113). Catalysed by o-succinylbenzoate synthase: JRG66_13215.
(5) 2-Succinylbenzoate => 2-Succinylbenzoyl-CoA. ATP + 2-Succinylbenzoate + CoA <=> AMP + Diphosphate + 2-Succinylbenzoyl-CoA (R04030, EC 6.2.1.26). Catalysed by o-succinylbenzoate---CoA ligase: JRG66_13225.
(6) 2-Succinylbenzoyl-CoA => 1,4-Dihydroxy-2-naphthoyl-CoA. 2-Succinylbenzoyl-CoA <=> 1,4-Dihydroxy-2-naphthoyl-CoA + H2O (R07263, EC 4.1.3.36). Catalysed by naphthoate synthase: JRG66_01340.
(7) 1,4-Dihydroxy-2-naphthoyl-CoA => 1,4-Dihydroxy-2-naphthoate. 1,4-Dihydroxy-2-naphthoyl-CoA + H2O <=> 1,4-Dihydroxy-2-naphthoate + CoA (R07262, EC 3.1.2.28). Catalysed by 1,4-dihydroxy-2-naphthoyl-CoA hydrolase: JRG66_01365.
(8) 1,4-Dihydroxy-2-naphthoate + all-trans-Polyprenyl diphosphate => Demethylmenaquinol. all-trans-Polyprenyl diphosphate + 1,4-Dihydroxy-2-naphthoate <=> Demethylmenaquinol + Diphosphate + CO2 (R10757, EC 2.5.1.74). Catalysed by 1,4-dihydroxy-2-naphthoate polyprenyltransferase: menA (JRG66_13205).
(9) Demethylmenaquinol => Menaquinol. Demethylmenaquinol + S-Adenosyl-L-methionine <=> Menaquinol + S-Adenosyl-L-homocysteine (R09736, EC 2.1.1.163). Catalysed by demethylmenaquinone methyltransferase / 2-methoxy-6-polyprenyl-1,4-benzoquinol methylase: ubiE (JRG66_03285).

[Reaction sequence 11 (genes listed for only part of it)]
(1) L-Glutamyl-tRNA(Glu) => (S)-4-Amino-5-oxopentanoate. Reaction R04109 (hemA), as in step 2 of reaction sequence 1.
(2) (S)-4-Amino-5-oxopentanoate => 5-Aminolevulinate. Reaction R02272 (hemL), as in step 3 of reaction sequence 1.
(3) 5-Aminolevulinate => Porphobilinogen. Reaction R00036 (hemB), as in step 4 of reaction sequence 1.
(4) Porphobilinogen => Hydroxymethylbilane. Reaction R00084 (hemC), as in step 5 of reaction sequence 1.
(5) Hydroxymethylbilane => Uroporphyrinogen III. Reaction R03165 (JRG66_05750, JRG66_06820), as in step 6 of reaction sequence 1.
(6) Uroporphyrinogen III => Precorrin 2. 2 S-Adenosyl-L-methionine + Uroporphyrinogen III <=> 2 S-Adenosyl-L-homocysteine + Precorrin 2 (R03194, EC 2.1.1.107). Catalysed by uroporphyrin-III C-methyltransferase: cobA (JRG66_04570).
(7) Precorrin 2 => Sirohydrochlorin. Precorrin 2 + NAD+ <=> Sirohydrochlorin + NADH + H+ (R03947, EC 1.3.1.76). Catalysed by precorrin-2 dehydrogenase: JRG66_04565.
(8) Sirohydrochlorin => Siroheme. Reaction R02864.

[Reaction sequence 12 (genes listed for only part of it)]
(1) GTP => 2,5-Diamino-6-(5-phospho-D-ribosylamino)pyrimidin-4(3H)-one. Reaction R00425 (ribB), as in step 1 of reaction sequence 8.
(2) 2,5-Diamino-6-(5-phospho-D-ribosylamino)pyrimidin-4(3H)-one => Dihydroneopterin phosphate. Reaction R11072.
(3) Dihydroneopterin phosphate => 7,8-Dihydroneopterin. Reaction R04621.
(4) 7,8-Dihydroneopterin => 6-(Hydroxymethyl)-7,8-dihydropterin. 7,8-Dihydroneopterin <=> Glycolaldehyde + 6-(Hydroxymethyl)-7,8-dihydropterin (R03504, EC 4.1.2.25). Catalysed by 7,8-dihydroneopterin aldolase/epimerase/oxygenase: folB (JRG66_07290).
(5) 6-(Hydroxymethyl)-7,8-dihydropterin => 6-Hydroxymethyl-7,8-dihydropterin diphosphate. Reaction R03503.
(6) From the product of step 4: 6-(Hydroxymethyl)-7,8-dihydropterin => Dihydropteroate. 6-(Hydroxymethyl)-7,8-dihydropterin + 4-Aminobenzoate <=> Dihydropteroate + H2O (R03066, EC 2.5.1.15). Catalysed by dihydropteroate synthase: folP (JRG66_10380).
(7) From the product of step 5: 6-Hydroxymethyl-7,8-dihydropterin diphosphate => Dihydropteroate. 6-Hydroxymethyl-7,8-dihydropterin diphosphate + 4-Aminobenzoate <=> Diphosphate + Dihydropteroate (R03067, EC 2.5.1.15). Catalysed by dihydropteroate synthase: folP.
(8) Dihydropteroate => Dihydrofolate. ATP + Dihydropteroate + L-Glutamate <=> ADP + Orthophosphate + Dihydrofolate (R02237, EC 6.3.2.12, 6.3.2.17). Catalysed by dihydrofolate synthase / folylpolyglutamate synthase: JRG66_09765.
(9) Dihydrofolate <=> Tetrahydrofolate. Tetrahydrofolate + NAD+ <=> Dihydrofolate + NADH + H+ (R00936, EC 1.5.1.3). Catalysed by dihydrofolate reductase: JRG66_04800. Alternatively: Tetrahydrofolate + NADP+ <=> Dihydrofolate + NADPH + H+ (R00939, EC 1.5.1.3). Catalysed by dihydrofolate reductase: JRG66_04800.

[Reaction sequence 13 (genes listed for only part of it)]
(1) L-Tryptophan => L-Formylkynurenine. L-Tryptophan + Oxygen <=> L-Formylkynurenine (R00678, EC 1.13.11.11). Catalysed by tryptophan 2,3-dioxygenase: JRG66_08350.
(2) L-Formylkynurenine => L-Kynurenine. Reaction R01959.
(3) L-Kynurenine => 3-Hydroxy-L-kynurenine. L-Kynurenine + Oxygen + NADPH + H+ <=> 3-Hydroxy-L-kynurenine + NADP+ + H2O (R01960, EC 1.14.13.9). Catalysed by kynurenine 3-monooxygenase: JRG66_00655.
(4) 3-Hydroxy-L-kynurenine => 3-Hydroxyanthranilate. 3-Hydroxy-L-kynurenine + H2O <=> 3-Hydroxyanthranilate + L-Alanine (R02668, EC 3.7.1.3). Catalysed by kynureninase: kynU (JRG66_11710).
(5) 3-Hydroxyanthranilate => 2-Amino-3-carboxymuconate semialdehyde. 3-Hydroxyanthranilate + Oxygen <=> 2-Amino-3-carboxymuconate semialdehyde (R02665, EC 1.13.11.6). Catalysed by 3-hydroxyanthranilate 3,4-dioxygenase: JRG66_08070.
(6) 2-Amino-3-carboxymuconate semialdehyde => Quinolinate. Quinolinate + H2O <=> 2-Amino-3-carboxymuconate semialdehyde (R04293). Non-enzymatic.
(7) Quinolinate => Nicotinate D-ribonucleotide. Reaction R03348 (nadC), as in step 3 of reaction sequence 3.
(8) Nicotinate D-ribonucleotide => Deamino-NAD+. Reaction R03005 (JRG66_08210), as in step 4 of reaction sequence 3.
(9) Deamino-NAD+ => NAD+. Reaction R00189 (nadE), as in step 5 of reaction sequence 3.

[Reaction sequence 14]
(1) L-Glutamine => Carbamoyl phosphate. 2 ATP + L-Glutamine + HCO3- + H2O <=> 2 ADP + Orthophosphate + L-Glutamate + Carbamoyl phosphate (R00575, EC 6.3.5.5). Catalysed by carbamoyl-phosphate synthase large subunit: carB (JRG66_11190); carbamoyl-phosphate synthase small subunit: carA (JRG66_10175).
(2) Carbamoyl phosphate => N-Carbamoyl-L-aspartate. Carbamoyl phosphate + L-Aspartate <=> Orthophosphate + N-Carbamoyl-L-aspartate (R01397, EC 2.1.3.2). Catalysed by aspartate carbamoyltransferase catalytic subunit: JRG66_02160.
(3) N-Carbamoyl-L-aspartate => (S)-Dihydroorotate. (S)-Dihydroorotate + H2O <=> N-Carbamoyl-L-aspartate (R01993, EC 3.5.2.3). Catalysed by dihydroorotase: JRG66_05735, JRG66_14425.
(4) (S)-Dihydroorotate => Orotate. (S)-Dihydroorotate + Quinone <=> Orotate + Hydroquinone (R01868, EC 1.3.5.2). Catalysed by dihydroorotate dehydrogenase: JRG66_03685.
(5) Orotate + 5-Phospho-alpha-D-ribose 1-diphosphate => Orotidine 5'-phosphate. Orotidine 5'-phosphate + Diphosphate <=> Orotate + 5-Phospho-alpha-D-ribose 1-diphosphate (R01870, EC 2.4.2.10). Catalysed by orotate phosphoribosyltransferase: JRG66_10585.
(6) Orotidine 5'-phosphate => UMP. Orotidine 5'-phosphate <=> UMP + CO2 (R00965, EC 4.1.1.23). Catalysed by orotidine-5'-phosphate decarboxylase: pyrF (JRG66_11530).

[Reaction sequence 15 (genes listed for only part of it)]
(1) L-Valine <=> 3-Methyl-2-oxobutanoic acid. L-Valine + 2-Oxoglutarate <=> 3-Methyl-2-oxobutanoic acid + L-Glutamate (R01214, EC 2.6.1.42). Catalysed by branched-chain amino acid aminotransferase: JRG66_02445, JRG66_11635.
(2) 3-Methyl-2-oxobutanoic acid => 2-Dehydropantoate. 5,10-Methylenetetrahydrofolate + 3-Methyl-2-oxobutanoic acid + H2O <=> Tetrahydrofolate + 2-Dehydropantoate (R01226, EC 2.1.2.11). Catalysed by 3-methyl-2-oxobutanoate hydroxymethyltransferase: panB (JRG66_01400).
(3) 2-Dehydropantoate => (R)-Pantoate. Reaction R02472.
(4) New starting compound: L-Aspartate => beta-Alanine. L-Aspartate <=> beta-Alanine + CO2 (R00489, EC 4.1.1.11). Catalysed by aspartate 1-decarboxylase: JRG66_06100.
(5) (R)-Pantoate + beta-Alanine => Pantothenate. ATP + (R)-Pantoate + beta-Alanine <=> AMP + Diphosphate + Pantothenate (R02473, EC 6.3.2.1). Catalysed by pantoate--beta-alanine ligase: JRG66_06095.

[Further reactions]
* Thiamin monophosphate => Thiamin diphosphate. ATP + Thiamin monophosphate <=> ADP + Thiamin diphosphate (R00617, EC 2.7.4.16). Catalysed by thiamine-monophosphate kinase: thiL (JRG66_06210).
* 2-Methoxy-6-all-trans-polyprenyl-1,4-benzoquinol => 5-Methoxy-2-methyl-3-(all-trans-polyprenyl)benzene-1,4-diol. S-Adenosyl-L-methionine + 2-Methoxy-6-all-trans-polyprenyl-1,4-benzoquinol <=> S-Adenosyl-L-homocysteine + 5-Methoxy-2-methyl-3-(all-trans-polyprenyl)benzene-1,4-diol (R09737, EC 2.1.1.201). Catalysed by demethylmenaquinone methyltransferase / 2-methoxy-6-polyprenyl-1,4-benzoquinol methylase: ubiE.
* Cob(II)yrinate a,c diamide => Adenosyl cobyrinate a,c diamide. 2 ATP + 2 Cob(II)yrinate a,c diamide + [Reduced NADPH---hemoprotein reductase] <=> 2 Triphosphate + 2 Adenosyl cobyrinate a,c diamide + [Oxidized NADPH---hemoprotein reductase] (R12184, EC 2.5.1.17). Catalysed by cob(I)alamin adenosyltransferase: JRG66_12835.
* Coproporphyrin III => Fe-coproporphyrin III. Fe-coproporphyrin III + 2 H+ <=> Coproporphyrin III + Fe2+ (R11329, EC 4.99.1.9). Catalysed by protoporphyrin/coproporphyrin ferrochelatase: hemH.
* D-Fructose 6-phosphate => D-Mannose 6-phosphate. D-Mannose 6-phosphate <=> D-Fructose 6-phosphate (R00772, EC 5.3.1.8). Catalysed by mannose-6-phosphate isomerase: JRG66_10855.
* UDP-glucose => UDP-glucuronate. UDP-glucose + H2O + 2 NAD+ <=> UDP-glucuronate + 2 NADH + 2 H+ (R00286, EC 1.1.1.22). Catalysed by UDPglucose 6-dehydrogenase: JRG66_01195.
* D-Glucuronate => L-Gulonate. L-Gulonate + NADP+ <=> D-Glucuronate + NADPH + H+ (R01481, EC 1.1.1.2). Catalysed by alcohol dehydrogenase (NADP+): JRG66_02390.
* L-Gulonate => L-Gulono-1,4-lactone. L-Gulono-1,4-lactone + H2O <=> L-Gulonate (R02933, EC 3.1.1.17). Catalysed by gluconolactonase: JRG66_11055.
* 2-Oxo-3-hydroxy-4-phosphobutanoate <=> O-Phospho-4-hydroxy-L-threonine. O-Phospho-4-hydroxy-L-threonine + 2-Oxoglutarate <=> 2-Oxo-3-hydroxy-4-phosphobutanoate + L-Glutamate (R05085, EC 2.6.1.52). Catalysed by phosphoserine aminotransferase: serC (JRG66_14490).
* Pyridoxine phosphate => Pyridoxal phosphate. Pyridoxine phosphate + Oxygen <=> Hydrogen peroxide + Pyridoxal phosphate (R00278, EC 1.4.3.5). Catalysed by pyridoxamine 5'-phosphate oxidase: pdxH (JRG66_02120).
* 3-Aminopropanal => beta-Alanine. 3-Aminopropanal + NAD+ + H2O <=> beta-Alanine + NADH + H+ (R00904, EC 1.2.1.3). Catalysed by aldehyde dehydrogenase (NAD+): JRG66_01515.
* Chorismate => 4-Amino-4-deoxychorismate. Chorismate + L-Glutamine <=> 4-Amino-4-deoxychorismate + L-Glutamate (R01716, EC 2.6.1.85). Catalysed by para-aminobenzoate synthetase component I: JRG66_11920.
* Phylloquinone => Phylloquinol. Phylloquinone + NADH + H+ <=> Phylloquinol + NAD+ (R03816, EC 1.6.5.2). Catalysed by NAD(P)H dehydrogenase (quinone): wrbA (JRG66_12055).
* Heme => Heme O. Heme + H2O + trans,trans-Farnesyl diphosphate <=> Heme O + Diphosphate (R07411, EC 2.5.1.141). Catalysed by heme o synthase: cyoE (JRG66_05320).
* Heme O => Heme A. Heme O + H2O + 2 Acceptor <=> Heme A + 2 Reduced acceptor (R07412, EC 1.17.99.9). Catalysed by heme a synthase: JRG66_12745.
* GTP => 7,8-Dihydroneopterin 3'-triphosphate. GTP + H2O <=> 7,8-Dihydroneopterin 3'-triphosphate + Formate (R00424, EC 3.5.4.16). Catalysed by GTP cyclohydrolase IA: folE (JRG66_10315).
* 7,8-Dihydroneopterin 3'-triphosphate => 6-Pyruvoyltetrahydropterin. 7,8-Dihydroneopterin 3'-triphosphate <=> 6-Pyruvoyltetrahydropterin + Triphosphate (R04286, EC 4.2.3.12). Catalysed by 6-pyruvoyltetrahydropterin/6-carboxytetrahydropterin synthase: JRG66_03705, queD (JRG66_07890).
* Menaquinone => Menaquinol. Menaquinone + H+ + NADH <=> Menaquinol + NAD+ (R02964, EC 1.6.5.2). Catalysed by NAD(P)H dehydrogenase (quinone): wrbA.
* NAD+ => NADP+. ATP + NAD+ <=> ADP + NADP+ (R00104, EC 2.7.1.23). Catalysed by NAD+ kinase: JRG66_05195.
* Dihydrofolate <=> Folate. Dihydrofolate + NAD+ <=> Folate + NADH + H+ (R02235, EC 1.5.1.3). Catalysed by dihydrofolate reductase: JRG66_04800.
* Folate => Tetrahydrofolate. Tetrahydrofolate + 2 NAD+ <=> Folate + 2 NADH + 2 H+ (R00937, EC 1.5.1.3). Catalysed by dihydrofolate reductase: JRG66_04800.
* Tetrahydrofolate <=> THF-L-glutamate. ATP + Tetrahydrofolate + L-Glutamate <=> ADP + Orthophosphate + THF-L-glutamate (R00942, EC 6.3.2.17). Catalysed by dihydrofolate synthase / folylpolyglutamate synthase: JRG66_09765.
* Folate => Tetrahydrofolate. Tetrahydrofolate + 2 NADP+ <=> Folate + 2 NADPH + 2 H+ (R00940, EC 1.5.1.3). Catalysed by dihydrofolate reductase: JRG66_04800.
* Dihydrofolate <=> Folate. Dihydrofolate + NADP+ <=> Folate + NADPH + H+ (R02236, EC 1.5.1.3). Catalysed by dihydrofolate reductase: JRG66_04800.
* Enzyme N6-(dihydrolipoyl)lysine <=> Enzyme N6-(lipoyl)lysine. Enzyme N6-(dihydrolipoyl)lysine + NAD+ <=> Enzyme N6-(lipoyl)lysine + NADH + H+ (R07618, EC 1.8.1.4). Catalysed by dihydrolipoyl dehydrogenase: lpdA (JRG66_00670), lpdA (JRG66_02350).
* L-Methionine => S-Adenosyl-L-methionine. Orthophosphate + Diphosphate + S-Adenosyl-L-methionine <=> ATP + L-Methionine + H2O (R00177, EC 2.5.1.6). Catalysed by S-adenosylmethionine synthetase: JRG66_04620.
* Nicotinamide => Nicotinate. Nicotinamide + H2O <=> Nicotinate + Ammonia (R01268, EC 3.5.1.19). Catalysed by nicotinamidase/pyrazinamidase: pncA (JRG66_13690).
* Nicotinate => Nicotinate D-ribonucleotide. Nicotinate D-ribonucleotide + Diphosphate + ADP + Orthophosphate <=> Nicotinate + 5-Phospho-alpha-D-ribose 1-diphosphate + ATP + H2O + H+ (R01724, EC 6.3.4.21). Catalysed by nicotinate phosphoribosyltransferase: JRG66_13695.
* Cob(I)alamin => Cobamide coenzyme. ATP + Cob(I)alamin <=> Triphosphate + Cobamide coenzyme (R01492, EC 2.5.1.17). Catalysed by cob(I)alamin adenosyltransferase: JRG66_12835.
* 3-(4-Hydroxyphenyl)pyruvate => Homogentisate. 3-(4-Hydroxyphenyl)pyruvate + Oxygen <=> Homogentisate + CO2 (R02521, EC 1.13.11.27). Catalysed by 4-hydroxyphenylpyruvate dioxygenase: hppD (JRG66_08340).
* L-Cysteine => [Enzyme]-S-sulfanylcysteine. [Enzyme]-cysteine + L-Cysteine <=> [Enzyme]-S-sulfanylcysteine + L-Alanine (R07460, EC 2.8.1.7). Catalysed by cysteine desulfurase: JRG66_13655.
* Octanoic acid => [Lipoyl-carrier protein E2]-N6-octanoyl-L-lysine. ATP + Octanoic acid + Lipoyl-carrier protein E2 <=> [Lipoyl-carrier protein E2]-N6-octanoyl-L-lysine + AMP + Diphosphate (R12429, EC 6.3.1.20). Catalysed by lipoate---protein ligase: JRG66_06905.
* 7,8-Dihydrobiopterin => Tetrahydrobiopterin. Tetrahydrobiopterin + NADP+ <=> 7,8-Dihydrobiopterin + NADPH + H+ (R11765, EC 1.5.1.3). Catalysed by dihydrofolate reductase: JRG66_04800.
* THF-polyglutamate <=> THF-polyglutamate. ATP + THF-polyglutamate(n) + L-Glutamate <=> ADP + Orthophosphate + THF-polyglutamate(n+1) (R04241, EC 6.3.2.17). Catalysed by dihydrofolate synthase / folylpolyglutamate synthase: JRG66_09765.

The pathway described above: Biosynthesis of cofactors - Salinimicrobium tongyeongense
KEGG pathway sahn01240
Class: Pathway map

[Modules complete in this genome]
* Adenine ribonucleotide biosynthesis, IMP => ADP,ATP (M00049)
* Pyrimidine ribonucleotide biosynthesis, UMP => UDP/UTP,CDP/CTP (M00052)
* C1-unit interconversion, prokaryotes (M00140)
* NAD biosynthesis, aspartate => quinolinate => NAD (M00115)
* Coenzyme A biosynthesis, pantothenate => CoA (M00120)
* Heme biosynthesis, plants and bacteria, glutamate => heme (M00121)
* Lipoic acid biosynthesis, plants and bacteria, octanoyl-ACP => dihydrolipoyl-E2/H (M00881)
